Lipopolysaccharide biosynthesis in Lactobacillus casei W56
Subsystem of AGORA2 Lactobacillus casei W56, a genome-scale metabolic model of Lactobacillus casei W56, version 2.01. It holds 3 reactions and 5 genes.
Reactions are grouped by the subsystem they have in other AGORA2 strains.

1. D-glycero-D-manno-heptose 1,7-bisphosphate phosphatase (GMHEPPA), EC 3.1.3.82, 3.1.3.83
   D-Glycero-D-manno-heptose 1,7-bisphosphate + H2O => D-Glycero-D-manno-heptose 1-phosphate + phosphate  (cytoplasm)
   Genes: BN194_RS14665

2. 3-deoxy-manno-octulosonate cytidylyltransferase (KDOCT2), EC 2.7.7.38
   CTP + 3-Deoxy-D-manno-2-octulosonate => CMP-3-deoxy-D-manno-octulosonate + Diphosphate  (cytoplasm)
   Genes: WP_003565800.1 or BN194_RS08790

3. dTDP-4-dehydrorhamnose reductase, reversible (TDPDRRr), EC 1.1.1.133
   dTDP-4-dehydro-6-deoxy-L-mannose(2-) + H+ + NADPH <=> dTDP-L-rhamnose + NADP+  (cytoplasm)
   Genes: BN194_RS10675 or BN194_RS10885 or BN194_RS10885 or BN194_RS10675

Genes: BN194_RS14665, WP_003565800.1, BN194_RS08790, BN194_RS10675, BN194_RS10885